# Sulfur cycle - Synechococcus sp. RCC307
KEGG pathway syr01320
Organism: Synechococcus sp. RCC307 (Prokaryotes > Bacteria > Cyanobacteriota > Synechococcus)
Genes are placed on KEGG's reference pathway by orthology. The organism may not use every step.
Class: Pathway map

Sulfur is one of the six most common chemical elements CHNOPS that constitute living organisms. This map shows a biogeochemical cycle of sulfur compounds and how different microorganisms are responsible for chemical transformations under different environments including atmospheric, hydrospheric and lithospheric environments. Details of chemical reactions and responsible enzymes are shown in map00920 for Sulfur metabolism. Here chemical transformations are represented by KEGG modules, including sulfur reduction from elemental sulfur to hydrogen sulfide by sulfur-reducing bacteria and archaea, sulfide oxidation from hydrogen sulfide to elemental sulfur by sulfur-oxidizing phototrophs, sulfur oxidataion from thiosulfate to sulfate by sulfur-oxidizing chemotrophs, dissimilatory sulfate reduction by sulfate-reducing bacteria and archaea, and assimilatory sulfate reduction by both prokaryotes and eukaryotes excluding animals.

Assimilatory sulfate reduction, sulfate => H2S (module M00176, complete in this genome)
1) Sulfate => Adenylyl sulfate. ATP + Sulfate <=> Diphosphate + Adenylyl sulfate (R00529, EC 2.7.7.4). Catalysed by sulfate adenylyltransferase: cysD (SynRCC307_2194).
2) Adenylyl sulfate => 3'-Phosphoadenylyl sulfate. ATP + Adenylyl sulfate <=> ADP + 3'-Phosphoadenylyl sulfate (R00509, EC 2.7.1.25). Catalysed by adenylylsulfate kinase: cysC (SynRCC307_2267).
3) 3'-Phosphoadenylyl sulfate => Sulfite. Thioredoxin + 3'-Phosphoadenylyl sulfate <=> Thioredoxin disulfide + Sulfite + Adenosine 3',5'-bisphosphate (R02021, EC 1.8.4.8). Catalysed by phosphoadenosine phosphosulfate reductase: cysH (SynRCC307_0390).
4) Sulfite => Hydrogen sulfide. Hydrogen sulfide + 6 Oxidized ferredoxin + 3 H2O <=> Sulfite + 6 Reduced ferredoxin + 6 H+ (R00859, EC 1.8.7.1). Catalysed by sulfite reductase (ferredoxin): sir (SynRCC307_1269).

Further reactions
* Hydrogen sulfide => L-Cysteine. O-Acetyl-L-serine + Hydrogen sulfide <=> L-Cysteine + Acetate (R00897, EC 2.5.1.47). Catalysed by cysteine synthase: cysK (SynRCC307_0121), cysK (SynRCC307_0267).

Modules complete in this genome
* Cysteine biosynthesis, serine => cysteine (M00021)
* Assimilatory sulfate reduction, sulfate => H2S (M00176)
